One subsystem of KBase model GCF_001482365.1, a genome-scale metabolic model of Kocuria flava: 7 reactions and 4 genes.
The model file names no subsystems; reactions are grouped by the subsystem or pathway that their identifiers have in BiGG, VMH, KEGG or MetaCyc, so a group may be only a fragment of its pathway.

1. LL-2,6-Diaminoheptanedioate 2-epimerase, EC 5.1.1.7
   LL-2,6-Diaminopimelate <-> meso-2,6-Diaminopimelate  (cytosol)
   Genes: AS188_RS08490

2. UDP-N-acetylmuramoyl-L-alanyl-D-glutamate:(L)-meso-2,6-diaminoheptanedioate gamma-ligase (ADP-forming), EC 6.3.2.13
   ATP + meso-2,6-Diaminopimelate + UDP-N-acetylmuramoyl-L-alanyl-D-glutamate -> ADP + Phosphate + H+ + UDP-N-acetylmuramoyl-L-alanyl-D-gamma-glutamyl-meso-2-6-diaminopimelate  (cytosol)
   Genes: AS188_RS08965

3. UDP-N-acetylmuramoyl-L-alanyl-D-glutamyl-meso-2,6-diaminoheptanedioate:D-alanyl-D-alanine ligase(ADP-forming), EC 6.3.2.10, 6.3.2.15
   ATP + Ala-Ala + UDP-N-acetylmuramoyl-L-alanyl-D-gamma-glutamyl-meso-2-6-diaminopimelate -> ADP + Phosphate + H+ + UDP-N-acetylmuramoyl-L-alanyl-D-glutamyl-6-carboxy-L-lysyl-D-alanyl- D-alanine  (cytosol)

4. meso-2,6-diaminoheptanedioate carboxy-lyase (L-lysine-forming), EC 4.1.1.20
   H+ + meso-2,6-Diaminopimelate -> CO2 + L-Lysine  (cytosol)
   Genes: AS188_RS12810

5. rxn03012, EC 3.5.99.-
   L-2-Amino-6-oxopimelate -> H2O + H+ + tetrahydrodipicolinate  (cytosol)

6. Succinyl-CoA:2,3,4,5-tetrahydropyridine-2,6-dicarboxylate N-succinyltransferase, EC 2.3.1.117
   CoA + N-Succinyl-L-2-amino-6-oxopimelate -> H2O + Succinyl-CoA + tetrahydrodipicolinate  (cytosol)
   Genes: AS188_RS13350

7. 2,3,4,5-Tetrahydrodipicolinate:NADP+ oxidoreductase, EC 1.3.1.26
   NADPH + H+ + Dihydrodipicolinate -> NADP + tetrahydrodipicolinate  (cytosol)

Genes: AS188_RS08490, AS188_RS08965, AS188_RS12810, AS188_RS13350

Subsystem: Lysine biosynthesis